Klebsiella_oxytoca_Metacyc (JunGeng/Microbiota-D3): methylphosphonate degradation II
Organism: Klebsiella oxytoca
3 reactions and 6 genes.

1. alpha-D-ribose 1-methylphosphonate 5-triphosphate synthase, EC 2.7.8.37
   ATP + (methyl)phosphonate => adenine + alpha-D-ribose-1-(methyl)phosphonate-5-triphosphate  (system)
   Genes: WP_004097865.1 or WP_042944125.1 or WP_047724816.1 or WP_047724819.1
   Evidence: PMID 22089136

2. alpha-D-ribose-1-methylphosphonate-5-triphosphate diphosphatase, EC 3.6.1.63
   alpha-D-ribose-1-(methyl)phosphonate-5-triphosphate + H2O => alpha-D-ribose-1-methylphosphonate 5-phosphate + diphosphate + H+  (system)
   Genes: WP_047724822.1
   Evidence: PMID 22089136

3. carbon-phosphorous lyase, EC 4.7.1.1
   alpha-D-ribose-1-methylphosphonate 5-phosphate + A(H2) + S-Adenosyl-L-methionine => an oxidized electron carrier + 5'-deoxyadenosine + methane + 5-phospho-alpha-D-ribose 1,2-cyclic phosphate + L-methionine + H+  (system)
   Genes: WP_004097861.1
   Evidence: PMID 22089136